One subsystem of 16bestgem Phytophthora infestans, a genome-scale metabolic model of Phytophthora infestans: 3 reactions and 8 genes.

1. L-Arginine amidinohydrolase
   H2O + L-arginine <-> urea + L-ornithine  (cytosol)
   Genes: (PITG_04857T0) or (PITG_04851T0 and PITG_22069T0) or (PITG_08237T0)

2. Ornithine--oxo-glutarate aminotransferase
   L-ornithine + 2-oxoglutarate <-> L-glutamate + L-glutamate-5-semialdehyde  (cytosol)
   Genes: (PITG_12053T0) or (PITG_09271T0)

3. L-Glutamate 5-semialdehyde:NAD+ oxidoreductase
   L-glutamate-5-semialdehyde + H2O + NAD+ -> L-glutamate + NADH + 2 H+  (cytosol)
   Genes: (PITG_03364T0) or (PITG_00034T0)

Genes: PITG_04857T0, PITG_04851T0, PITG_22069T0, PITG_08237T0, PITG_12053T0, PITG_09271T0, PITG_03364T0, PITG_00034T0

Subsystem: L-arginine degradation I (arginase pathway)